purine nucleobases degradation II (anaerobic) in an organism or community that the file does not name
Subsystem of ecoli_k12 (kshitijtandon/fisabio-gapseq-workshop), a genome-scale metabolic model of an organism or community that the file does not name. It holds 19 reactions and 18 genes.

1. ATP:acetate phosphotransferase, EC 2.7.2.15, 2.7.2.1
   ATP + Acetate <-> ADP + Acetylphosphate  (cytosol)
   Genes: NP_416799.1 or NP_416956.1 or NP_417585.2

2. acetyl-CoA:phosphate acetyltransferase, EC 2.3.1.8
   Phosphate + Acetyl-CoA <-> CoA + Acetylphosphate  (cytosol)
   Genes: NP_416800.1 or NP_416953.1

3. 5,10-methylenetetrahydrofolate:NADP+ oxidoreductase, EC 1.5.1.5
   NADP + 5-10-Methylenetetrahydrofolate <-> NADPH + 5-10-Methenyltetrahydrofolate  (cytosol)
   Genes: NP_415062.1

4. 5,10-Methenyltetrahydrofolate 5-hydrolase(decyclizing), EC 3.5.4.9
   H2O + 5-10-Methenyltetrahydrofolate <-> H+ + 10-Formyltetrahydrofolate  (cytosol)
   Genes: NP_415062.1

5. 10-Formyltetrahydrofolate amidohydrolase, EC 3.5.1.10
   H2O + 10-Formyltetrahydrofolate -> H+ + Formate + Tetrahydrofolate  (cytosol)
   Genes: NP_415748.1

6. 5,10-Methylenetetrahydrofolate:glycine hydroxymethyltransferase, EC 2.1.2.1
   H2O + Glycine + 5-10-Methylenetetrahydrofolate <-> L-Serine + Tetrahydrofolate  (cytosol)
   Genes: NP_417046.1

7. L-serine ammonia-lyase, EC 4.3.1.19, 4.2.1.16
   L-Serine -> Pyruvate + NH3  (cytosol)
   Genes: NP_417587.1 or YP_026204.1 or NP_418220.1

8. pyruvate ferredoxin oxidoreductase, EC 1.2.7.1
   H+ + CO2 + Acetyl-CoA + 2 Reducedferredoxin <-> Pyruvate + CoA + 2 Oxidizedferredoxin  (cytosol)

9. PDH2, EC 1.2.7.1, 1.2.7.2
   2 H+ + Pyruvate + CoA + FMN -> CO2 + Acetyl-CoA + FMNH2  (cytosol)

10. 2-oxobutanoate:ferredoxin 2-oxidoreductase (CoA-propionylating), EC 1.2.7.1, 1.2.7.2
   CoA + 2-Oxobutyrate + 2 Oxidizedferredoxin -> H+ + CO2 + Propionyl-CoA + 2 Reducedferredoxin  (cytosol)

11. L-Serine hydro-lyase (deaminating), EC 4.3.1.17, 4.2.1.13
   L-Serine <-> H2O + Dehydroalanine  (cytosol)
   Genes: NP_417587.1 or YP_026204.1

12. 2-Aminoacrylate aminohydrolase, EC 4.3.1.17, 4.2.1.13
   H2O + Dehydroalanine -> Pyruvate + NH3  (cytosol)
   Genes: NP_417587.1 or YP_026204.1

13. 5,10-methylenetetrahydromethanopterin:glycine hydroxymethyltransferase, EC 2.1.2.1
   L-Serine + H4MPT -> H2O + Glycine + 5,10-Methylenetetrahydromethanopterin  (cytosol)
   Genes: NP_417046.1 Closed in the default model.

14. 5-Formiminotetrahydrofolate:glycine N-formiminotransferase, EC 2.1.2.4
   Glycine + 5-Formiminotetrahydrofolate <-> Tetrahydrofolate + Formiminoglycine  (cytosol)

15. Guanine aminohydrolase, EC 3.5.4.3
   H2O + H+ + Guanine -> NH3 + XAN  (cytosol)
   Genes: NP_417359.1

16. hypoxanthine:NAD+ oxidoreductase, EC 1.17.1.4, 1.1.1.204
   H2O + NAD + HYXN <-> H+ + NADH + XAN  (cytosol)
   Genes: (NP_414818.1 or NP_417342.1 or NP_417357.1) and NP_414819.1 and NP_417344.1

17. xanthine:NAD+ oxidoreductase, EC 1.17.1.4, 1.1.1.204
   H2O + NAD + XAN <-> H+ + NADH + Urate  (cytosol)
   Genes: (NP_414818.1 or NP_417342.1 or NP_417357.1) and NP_414819.1 and NP_417343.1 and NP_417344.1

18. 5-Formiminotetrahydrofolate ammonia-lyase (cyclizing), EC 4.3.1.4
   2 H+ + 5-Formiminotetrahydrofolate -> NH3 + 5-10-Methenyltetrahydrofolate  (cytosol)

19. 4-aminoimidazole aminohydrolase, EC 3.5.4.8
   H2O + Aminoimidazole <-> H+ + NH3 + Imidazolone  (cytosol)

Genes: NP_417587.1, YP_026204.1, NP_418220.1, NP_416800.1, NP_416953.1, NP_416799.1, NP_416956.1, NP_417585.2, NP_415748.1, NP_417046.1, NP_415062.1, NP_417359.1, NP_414818.1, NP_417342.1, NP_417357.1, NP_414819.1, NP_417344.1, NP_417343.1